Organism: Homo sapiens
Category: Metabolic

Summary
A triglyceride (TG, triacylglycerol, TAG, or triacylglyceride) is an ester derived from glycerol and three fatty acids. Triglycerides are the main constituents of body fat in humans and other animals, as well as vegetable fat. They are also present in the blood to enable the bidirectional transference of adipose fat and blood glucose from the liver, and are a major component of human skin oils. (Wikipedia) De novo biosynthesis of triglycerides is also known as the phosphatidic acid pathway, and it is mainly associated with the liver and adipose tissue. All membrane-localized enzymes are coloured dark green in the image. First, dihydroxyacetone phosphate (or glycerone phosphate) from glycolysis is used by the cytosolic enzyme glycerol-3-phosphate dehydrogenase [NAD(+)] to synthesize sn-glycerol 3-phosphate. Second, the mitochondrial outer membrane enzyme glycerol-3-phosphate acyltransferase esterifies an acyl-group to the sn-1 position of sn-glycerol 3-phosphate to form 1-acyl-sn-glycerol 3-phosphate (lysophosphatidic acid or LPA). The next three steps are localized to the endoplasmic reticulum membrane. The enzyme 1-acyl-sn-glycerol-3-phosphate acyltransferase converts LPA into phosphatidic acid (1,2-diacyl-sn-glycerol 3-phosphate) by esterifying an acyl-group to the sn-2 position of the glycerol backbone. Next, magnesium-dependent phosphatidate phosphatase catalyzes the conversion of phosphatidic acid into diacylglycerol. Last, the enzyme diacylglycerol O-acyltransferase synthesizes triacylglycerol from diacylglycerol and a fatty acyl-CoA.

Reactions
1. NADH + Dihydroxyacetone phosphate + Hydrogen Ion => NAD + Glycerol 3-phosphate; enzyme: Glycerol-3-phosphate dehydrogenase [NAD(+)], cytoplasmic (GPD1)
2. Isotetracosanoyl-CoA + Glycerol 3-phosphate => Coenzyme A + LPA(i-24:0/0:0); enzyme: Glycerol-3-phosphate acyltransferase 1, mitochondrial (GPAM)
3. Tridecanoyl-CoA + LPA(i-24:0/0:0) => Coenzyme A + PA(i-24:0/13:0); enzyme: 1-acyl-sn-glycerol-3-phosphate acyltransferase alpha (AGPAT1)
4. Water + PA(i-24:0/13:0) => Phosphate + DG(i-24:0/13:0/0:0); enzyme: Phosphatidate phosphatase LPIN1 (LPIN1)
5. Anteisoheneicosanoyl-CoA + DG(i-24:0/13:0/0:0) => Coenzyme A + TG(i-24:0/13:0/a-21:0); enzyme: Diacylglycerol O-acyltransferase 1 (DGAT1)

Linked pathways
Glycolysis via Dihydroxyacetone phosphate

Proteins
Glycerol-3-phosphate acyltransferase 1, mitochondrial (GPAM, Q9HCL2); Glycerol-3-phosphate dehydrogenase [NAD(+)], cytoplasmic (GPD1, P21695); 1-acyl-sn-glycerol-3-phosphate acyltransferase alpha (AGPAT1, Q99943); Diacylglycerol O-acyltransferase 1 (DGAT1, O75907); Phosphatidate phosphatase LPIN1 (LPIN1, Q14693)

Metabolites
Anteisoheneicosanoyl-CoA; Coenzyme A; DG(i-24:0/13:0/0:0); Dihydroxyacetone phosphate; Glycerol 3-phosphate; Hydrogen Ion; Isotetracosanoyl-CoA; LPA(i-24:0/0:0); NAD; NADH; PA(i-24:0/13:0); Phosphate; TG(i-24:0/13:0/a-21:0); Tridecanoyl-CoA; Water

References
PMID 18238778, PMID 21873652, PMID 16214399, PMID 8944226, PMID 24549054, PMID 7772607, PMID 14702039, PMID 17974005

Pathway: De Novo Triacylglycerol Biosynthesis TG(i-24:0/13:0/a-21:0) (SMP0042524, PW043428)